Pathway: Glycerophospholipid metabolism - Burkholderia humptydooensis MSMB43
KEGG pathway bud00564
Organism: Burkholderia humptydooensis MSMB43 (Prokaryotes > Bacteria > Betaproteobacteria > Burkholderia)
Projected from a reference pathway through KEGG orthologs, so not all of it need apply to this organism.
Class: Metabolism > Lipid metabolism

[Phosphatidylcholine (PC) biosynthesis, PE => PC (module M00091, complete in this genome)]
1) Phosphatidylethanolamine => Phosphatidyl-N-methylethanolamine. S-Adenosyl-L-methionine + Phosphatidylethanolamine <=> S-Adenosyl-L-homocysteine + Phosphatidyl-N-methylethanolamine (R02056, EC 2.1.1.17). Catalysed by phosphatidylethanolamine/phosphatidyl-N-methylethanolamine N-methyltransferase: AQ610_05295.
2) Phosphatidyl-N-methylethanolamine => Phosphatidyl-N-dimethylethanolamine. S-Adenosyl-L-methionine + Phosphatidyl-N-methylethanolamine <=> S-Adenosyl-L-homocysteine + Phosphatidyl-N-dimethylethanolamine (R03424, EC 2.1.1.71). Catalysed by phosphatidylethanolamine/phosphatidyl-N-methylethanolamine N-methyltransferase: AQ610_05295.
3) Phosphatidyl-N-dimethylethanolamine => Phosphatidylcholine. S-Adenosyl-L-methionine + Phosphatidyl-N-dimethylethanolamine <=> S-Adenosyl-L-homocysteine + Phosphatidylcholine (R01320, EC 2.1.1.71). Catalysed by phosphatidylethanolamine/phosphatidyl-N-methylethanolamine N-methyltransferase: AQ610_05295.

[Phosphatidylethanolamine (PE) biosynthesis, PA => PS => PE (module M00093, complete in this genome)]
1) Phosphatidate => CDP-diacylglycerol. CTP + Phosphatidate <=> Diphosphate + CDP-diacylglycerol (R01799, EC 2.7.7.41). Catalysed by phosphatidate cytidylyltransferase: AQ610_07440.
2) CDP-diacylglycerol => Phosphatidylserine. CDP-diacylglycerol + L-Serine <=> CMP + Phosphatidylserine (R01800, EC 2.7.8.8). Catalysed by CDP-diacylglycerol---serine O-phosphatidyltransferase: AQ610_13165.
3) Phosphatidylserine => Phosphatidylethanolamine. Phosphatidylserine <=> Phosphatidylethanolamine + CO2 (R02055, EC 4.1.1.65). Catalysed by phosphatidylserine decarboxylase: AQ610_13170.

[Further reactions]
  1,2-Diacyl-sn-glycerol => Phosphatidate. ATP + 1,2-Diacyl-sn-glycerol <=> ADP + Phosphatidate (R02240, EC 2.7.1.107). Catalysed by diacylglycerol kinase (ATP): AQ610_13220.
  Phosphatidylcholine => Choline phosphate + 1,2-Diacyl-sn-glycerol. Phosphatidylcholine + H2O <=> 1,2-Diacyl-sn-glycerol + Choline phosphate (R01312, EC 3.1.4.3). Catalysed by phospholipase C: AQ610_06260, AQ610_10560, AQ610_12445, AQ610_16985, AQ610_19940, AQ610_24185, AQ610_26845.
  sn-Glycero-3-phosphocholine => sn-Glycerol 3-phosphate + Choline. sn-Glycero-3-phosphocholine + H2O <=> Choline + sn-Glycerol 3-phosphate (R01030, EC 3.1.4.46). Catalysed by glycerophosphoryl diester phosphodiesterase: ugpQ (AQ610_01810), AQ610_04320.
  sn-Glycerol 3-phosphate <=> Glycerone phosphate. sn-Glycerol 3-phosphate + NAD+ <=> Glycerone phosphate + NADH + H+ (R00842, EC 1.1.1.94). Catalysed by glycerol-3-phosphate dehydrogenase (NAD(P)+): AQ610_16450.
  1-Acyl-sn-glycerol 3-phosphate => Phosphatidate. Phosphatidate + CoA <=> 1-Acyl-sn-glycerol 3-phosphate + Acyl-CoA (R02241, EC 2.3.1.51). Catalysed by 1-acyl-sn-glycerol-3-phosphate acyltransferase: AQ610_04445, AQ610_15645.
  sn-Glycerol 3-phosphate <=> Glycerone phosphate. sn-Glycerol 3-phosphate + NADP+ <=> Glycerone phosphate + NADPH + H+ (R00844, EC 1.1.1.94). Catalysed by glycerol-3-phosphate dehydrogenase (NAD(P)+): AQ610_16450.
  sn-Glycerol 3-phosphate <=> Glycerone phosphate. sn-Glycerol 3-phosphate + FAD <=> Glycerone phosphate + FADH2 (R00848, EC 1.1.5.3). Catalysed by glycerol-3-phosphate dehydrogenase: AQ610_15520, AQ610_18760, AQ610_18880.
  sn-Glycerol 3-phosphate => 1-Acyl-sn-glycerol 3-phosphate. Acyl phosphate + sn-Glycerol 3-phosphate <=> 1-Acyl-sn-glycerol 3-phosphate + Orthophosphate (R12241, EC 2.3.1.275). Catalysed by acyl phosphate:glycerol-3-phosphate acyltransferase: AQ610_14780.
  Phosphatidylethanolamine => Ethanolamine phosphate + 1,2-Diacyl-sn-glycerol. Phosphatidylethanolamine + H2O <=> 1,2-Diacyl-sn-glycerol + Ethanolamine phosphate (R02052, EC 3.1.4.3). Catalysed by phospholipase C: AQ610_06260, AQ610_10560, AQ610_12445, AQ610_16985, AQ610_19940, AQ610_24185, AQ610_26845.
  Ethanolamine <=> Acetaldehyde. Ethanolamine <=> Acetaldehyde + Ammonia (R00749, EC 4.3.1.7). Catalysed by ethanolamine ammonia-lyase large subunit: AQ610_00715; ethanolamine ammonia-lyase small subunit: AQ610_00720.
  sn-Glycero-3-phosphoethanolamine => Ethanolamine + sn-Glycerol 3-phosphate. sn-Glycero-3-phosphoethanolamine + H2O <=> Ethanolamine + sn-Glycerol 3-phosphate (R01470, EC 3.1.4.46). Catalysed by glycerophosphoryl diester phosphodiesterase: ugpQ, AQ610_04320.
  CDP-diacylglycerol => Phosphatidylglycerophosphate. CDP-diacylglycerol + sn-Glycerol 3-phosphate <=> CMP + Phosphatidylglycerophosphate (R01801, EC 2.7.8.5). Catalysed by CDP-diacylglycerol---glycerol-3-phosphate 3-phosphatidyltransferase: AQ610_06160.
  Phosphatidylglycerophosphate => Phosphatidylglycerol. Phosphatidylglycerophosphate + H2O <=> Phosphatidylglycerol + Orthophosphate (R02029, EC 3.1.3.27). Catalysed by phosphatidylglycerophosphatase A: AQ610_03105.
  Phosphatidylglycerol => 1,2-Diacyl-sn-glycerol + 1,2-Diacyl-sn-glycerol. Phosphatidylglycerol + H2O <=> 1,2-Diacyl-sn-glycerol + sn-Glycerol 3-phosphate (R02027, EC 3.1.4.3). Catalysed by phospholipase C: AQ610_06260, AQ610_10560, AQ610_12445, AQ610_16985, AQ610_19940, AQ610_24185, AQ610_26845.
  Phosphatidylglycerol => Cardiolipin. 2 Phosphatidylglycerol <=> Cardiolipin + Glycerol (R07390, EC 2.7.8.-). Catalysed by cardiolipin synthase A/B: AQ610_07345, AQ610_15740.
  Phosphatidylglycerol => Cardiolipin. Phosphatidylglycerol + Phosphatidylethanolamine <=> Cardiolipin + Ethanolamine (R11062, EC 2.7.8.-). Catalysed by cardiolipin synthase C: AQ610_29875.

[Modules complete in this genome]
  Phosphatidylcholine (PC) biosynthesis, PE => PC (M00091)
  Phosphatidylethanolamine (PE) biosynthesis, PA => PS => PE (M00093)
